C_beijerinckii_13821 (DriesClose/Validation-PaRMMoSaHN): BIFIDOSHUNT2
Organism: an organism or community that the file does not name
38 reactions and 29 genes.

1. ATP:D-glucose 6-phosphotransferase, EC 2.7.1.1, 2.7.1.2
   D-Glucose + ATP -> H+ + ADP + D-glucose-6-phosphate  (cytosol)
   Genes: EGBHEG_06615

2. D-glucose-6-phosphate aldose-ketose-isomerase, EC 5.3.1.9
   D-glucose-6-phosphate <-> D-fructose-6-phosphate  (cytosol)
   Genes: EGBHEG_08375 or EGBHEG_23370

3. D-Fructose 6-phosphate:D-glyceraldehyde-3-phosphate glycolaldehyde transferase, EC 2.2.1.1
   D-fructose-6-phosphate + Glyceraldehyde3-phosphate <-> D-Xylulose5-phosphate + D-Erythrose4-phosphate  (cytosol)
   Genes: EGBHEG_03105 or EGBHEG_07880 or EGBHEG_07930 or EGBHEG_09055

4. D-Ribulose-5-phosphate 3-epimerase, EC 5.1.3.1
   D-Ribulose5-phosphate <-> D-Xylulose5-phosphate  (cytosol)
   Genes: EGBHEG_07920 or EGBHEG_09675 or EGBHEG_19430 or EGBHEG_25675

5. D-Xylulose 5-phosphate D-glyceraldehyde-3-phosphate-lyase (adding phosphate; acetyl-phosphate-forming), EC 4.1.2.9
   Phosphate + D-Xylulose5-phosphate -> H2O + Acetylphosphate + Glyceraldehyde3-phosphate  (cytosol)

6. D-Glyceraldehyde-3-phosphate:NAD+ oxidoreductase(phosphorylating), EC 1.2.1.12
   Phosphate + NAD + Glyceraldehyde3-phosphate <-> H+ + NADH + 1,3-Bisphospho-D-glycerate  (cytosol)
   Genes: EGBHEG_25930

7. ATP:3-phospho-D-glycerate 1-phosphotransferase, EC 2.7.2.3
   ATP + 3-Phosphoglycerate <-> ADP + 1,3-Bisphospho-D-glycerate  (cytosol)
   Genes: EGBHEG_25935

8. Sedoheptulose-7-phosphate:D-glyceraldehyde-3-phosphate glycolaldehyde transferase, EC 2.2.1.1
   Glyceraldehyde3-phosphate + Sedoheptulose7-phosphate <-> ribose-5-phosphate + D-Xylulose5-phosphate  (cytosol)
   Genes: EGBHEG_03105 or EGBHEG_07880 or EGBHEG_07930 or EGBHEG_09055

9. D-ribose-5-phosphate aldose-ketose-isomerase, EC 5.3.1.6
   ribose-5-phosphate <-> D-Ribulose5-phosphate  (cytosol)
   Genes: EGBHEG_03010

10. D-ribose-5-phosphate aldose-ketose-isomerase, EC 5.3.1.6
   alpha-D-Ribose 5-phosphate <-> D-Ribulose5-phosphate  (cytosol)
   Genes: EGBHEG_03010

11. sedoheptulose-7-phosphate:D-glyceraldehyde-3-phosphate glycolaldehydetransferase, EC 2.2.1.1
   ribose-5-phosphate + Aminofructose 6-phosphate <-> Sedoheptulose7-phosphate + Iminoerythrose 4-phosphate  (cytosol)
   Genes: EGBHEG_03105 or EGBHEG_07880 or EGBHEG_07930 or EGBHEG_09055

12. sedoheptulose-7-phosphate:D-glyceraldehyde-3-phosphate glyceronetransferase, EC 2.2.1.2
   Glyceraldehyde3-phosphate + Sedoheptulose7-phosphate <-> D-fructose-6-phosphate + D-Erythrose4-phosphate  (cytosol)
   Genes: EGBHEG_03100 or EGBHEG_07875 or EGBHEG_07925 or EGBHEG_09050 or EGBHEG_09670 or EGBHEG_23385

13. beta-D-Glucose 6-phosphate ketol-isomerase, EC 5.3.1.9
   beta-D-Glucose 6-phosphate <-> D-fructose-6-phosphate  (cytosol)
   Genes: EGBHEG_08375 or EGBHEG_23370

14. beta-D-Fructose 6-phosphate:D-glyceraldehyde-3-phosphate glycolaldehyde transferase, EC 2.2.1.1
   Glyceraldehyde3-phosphate + 6-O-phosphonato-beta-D-fructofuranose <-> D-Xylulose5-phosphate + D-Erythrose4-phosphate  (cytosol)
   Genes: EGBHEG_03105 or EGBHEG_07880 or EGBHEG_07930 or EGBHEG_09055

15. D-xylulose-5-phosphate:thiamin diphosphate glycolaldehydetransferase, EC 2.2.1.1
   TPP + D-Xylulose5-phosphate <-> Glyceraldehyde3-phosphate + 2-(1,2-Dihydroxyethyl)-TPP  (cytosol)
   Genes: EGBHEG_03105 or EGBHEG_07880 or EGBHEG_07930 or EGBHEG_09055

16. Sedoheptulose-7-phosphate:D-glyceraldehyde-3-phosphate glycolaldehyde transferase, EC 2.2.1.1
   Glyceraldehyde3-phosphate + Sedoheptulose7-phosphate <-> D-Xylulose5-phosphate + alpha-D-Ribose 5-phosphate  (cytosol)
   Genes: EGBHEG_03105 or EGBHEG_07880 or EGBHEG_07930 or EGBHEG_09055

17. sedoheptulose-7-phosphate:D-glyceraldehyde-3-phosphate glycolaldehydetransferase, EC 2.2.1.1
   Aminofructose 6-phosphate + alpha-D-Ribose 5-phosphate <-> Sedoheptulose7-phosphate + Iminoerythrose 4-phosphate  (cytosol)
   Genes: EGBHEG_03105 or EGBHEG_07880 or EGBHEG_07930 or EGBHEG_09055

18. D-Sedoheptulose-7-phosphate:thiamin diphosphate glycolaldehydetransferase, EC 2.2.1.1
   TPP + Sedoheptulose7-phosphate <-> ribose-5-phosphate + 2-(1,2-Dihydroxyethyl)-TPP  (cytosol)
   Genes: EGBHEG_03105 or EGBHEG_07880 or EGBHEG_07930 or EGBHEG_09055

19. D-Sedoheptulose-7-phosphate:thiamin diphosphate glycolaldehydetransferase, EC 2.2.1.1
   TPP + Sedoheptulose7-phosphate <-> 2-(1,2-Dihydroxyethyl)-TPP + alpha-D-Ribose 5-phosphate  (cytosol)
   Genes: EGBHEG_03105 or EGBHEG_07880 or EGBHEG_07930 or EGBHEG_09055

20. ATP:acetate phosphotransferase, EC 2.7.2.1
   ATP + Acetate <-> ADP + Acetylphosphate  (cytosol)
   Genes: EGBHEG_19490

21. alpha-D-Glucose 6-phosphate ketol-isomerase, EC 5.3.1.9
   D-glucose-6-phosphate <-> beta-D-Glucose 6-phosphate  (cytosol)
   Genes: EGBHEG_08375 or EGBHEG_23370

22. 2-phospho-D-glycerate hydro-lyase (phosphoenolpyruvate-forming), EC 4.2.1.11
   2-Phospho-D-glycerate <-> H2O + Phosphoenolpyruvate  (cytosol)
   Genes: EGBHEG_25955

23. ATP:pyruvate 2-O-phosphotransferase, EC 2.7.1.40
   H+ + ADP + Phosphoenolpyruvate -> Pyruvate + ATP  (cytosol)
   Genes: EGBHEG_06850 or EGBHEG_25260

24. (S)-Lactate:NAD+ oxidoreductase, EC 1.1.1.27
   NAD + L-Lactate <-> H+ + Pyruvate + NADH  (cytosol)
   Genes: EGBHEG_05185 or EGBHEG_11055 or EGBHEG_18560

25. GTP:pyruvate 2-O-phosphotransferase, EC 2.7.1.40
   H+ + Phosphoenolpyruvate + GDP -> Pyruvate + GTP  (cytosol)
   Genes: EGBHEG_06850 or EGBHEG_25260

26. CTP:pyruvate 2-O-phosphotransferase, EC 2.7.1.40
   H+ + Phosphoenolpyruvate + CDP -> Pyruvate + CTP  (cytosol)
   Genes: EGBHEG_06850 or EGBHEG_25260

27. UTP:pyruvate 2-O-phosphotransferase, EC 2.7.1.40
   H+ + UDP + Phosphoenolpyruvate -> Pyruvate + UTP  (cytosol)
   Genes: EGBHEG_06850 or EGBHEG_25260

28. ITP:pyruvate 2-O-phosphotransferase, EC 2.7.1.40
   H+ + Phosphoenolpyruvate + IDP -> Pyruvate + ITP  (cytosol)
   Genes: EGBHEG_06850 or EGBHEG_25260

29. dATP:pyruvate 2-O-phosphotransferase, EC 2.7.1.40
   H+ + Phosphoenolpyruvate + dADP -> Pyruvate + dATP  (cytosol)
   Genes: EGBHEG_06850 or EGBHEG_25260

30. dGTP:pyruvate 2-O-phosphotransferase, EC 2.7.1.40
   H+ + Phosphoenolpyruvate + dGDP -> Pyruvate + dGTP  (cytosol)
   Genes: EGBHEG_06850 or EGBHEG_25260

31. NTP:pyruvate O2-phosphotransferase, EC 2.7.1.40
   H+ + Phosphoenolpyruvate + NDP -> Pyruvate + NTP  (cytosol)
   Genes: EGBHEG_06850 or EGBHEG_25260

32. 2,3-bisphospho-D-glycerate 2-phosphohydrolase, EC 5.4.2.11, 3.1.3.13
   H2O + DPG -> Phosphate + 2 H+ + 3-Phosphoglycerate  (cytosol)
   Genes: EGBHEG_00010

33. 2-Phospho-D-glycerate 2,3-phosphomutase, EC 5.4.2.12
   2-Phospho-D-glycerate <-> 3-Phosphoglycerate  (cytosol)
   Genes: EGBHEG_00010 or EGBHEG_25945

34. ATP:beta-D-glucose 6-phosphotransferase, EC 2.7.1.1, 2.7.1.2
   beta-D-Glucose + ATP -> H+ + ADP + beta-D-Glucose 6-phosphate  (cytosol)
   Genes: EGBHEG_06615

35. 3-Mercaptolactate:NAD+ oxidoreductase, EC 1.1.1.27
   NAD + 3-Mercaptolactate <-> H+ + NADH + Mercaptopyruvate  (cytosol)
   Genes: EGBHEG_05185 or EGBHEG_11055 or EGBHEG_18560

36. 3-Phospho-D-erythronate hydro-lyase, EC 4.2.1.11
   3-Phospho-D-erythronate <-> H2O + Phosphoenol-4-deoxy-3-tetrulosonate  (cytosol)
   Genes: EGBHEG_25955

37. ATP:alpha-D-glucose 6-phosphotransferase, EC 2.7.1.1, 2.7.1.2
   ATP + ALPHA-D-GLUCOSE -> H+ + ADP + 6-O-phosphonato-alpha-D-glucopyranose  (cytosol)
   Genes: EGBHEG_06615

38. alpha-D-Glucose 6-phosphate ketol-isomerase, EC 5.3.1.9
   6-O-phosphonato-alpha-D-glucopyranose <-> 6-O-phosphonato-beta-D-fructofuranose  (cytosol)
   Genes: EGBHEG_08375 or EGBHEG_23370

Genes: EGBHEG_06850, EGBHEG_25260, EGBHEG_06615, EGBHEG_19490, EGBHEG_25955, EGBHEG_05185, EGBHEG_11055, EGBHEG_18560, EGBHEG_08375, EGBHEG_23370, EGBHEG_03010, EGBHEG_25930, EGBHEG_03105, EGBHEG_07880, EGBHEG_07930, EGBHEG_09055, EGBHEG_25935, EGBHEG_00010, EGBHEG_25945, EGBHEG_07920, EGBHEG_09675, EGBHEG_19430, EGBHEG_25675, EGBHEG_03100, EGBHEG_07875, EGBHEG_07925, EGBHEG_09050, EGBHEG_09670, EGBHEG_23385